A KEGG organism pathway
Organism: Campylobacter jejuni subsp. jejuni M1 (Prokaryotes > Bacteria > Campylobacterota > Campylobacter) (part 2 of 5)
The steps and any description are KEGG's general ones. This genome's genes are matched to them by orthology.

Reaction sequence 12
1) D-Fructose 6-phosphate <=> D-Glucosamine 6-phosphate. L-Glutamine + D-Fructose 6-phosphate <=> L-Glutamate + D-Glucosamine 6-phosphate (R00768, EC 2.6.1.16). Catalysed by glutamine---fructose-6-phosphate transaminase (isomerizing): glmS (CJM1_1326).
2) D-Glucosamine 6-phosphate <=> alpha-D-Glucosamine 1-phosphate. alpha-D-Glucosamine 1-phosphate <=> D-Glucosamine 6-phosphate (R02060, EC 5.4.2.10). Catalysed by phosphoglucosamine mutase: glmM (CJM1_0338).
3) alpha-D-Glucosamine 1-phosphate <=> N-Acetyl-alpha-D-glucosamine 1-phosphate. Acetyl-CoA + alpha-D-Glucosamine 1-phosphate <=> CoA + N-Acetyl-alpha-D-glucosamine 1-phosphate (R05332, EC 2.3.1.157). Catalysed by bifunctional UDP-N-acetylglucosamine pyrophosphorylase / glucosamine-1-phosphate N-acetyltransferase: glmU (CJM1_0794).
4) N-Acetyl-alpha-D-glucosamine 1-phosphate <=> UDP-N-acetyl-alpha-D-glucosamine. UTP + N-Acetyl-alpha-D-glucosamine 1-phosphate <=> Diphosphate + UDP-N-acetyl-alpha-D-glucosamine (R00416, EC 2.7.7.23). Catalysed by bifunctional UDP-N-acetylglucosamine pyrophosphorylase / glucosamine-1-phosphate N-acetyltransferase: glmU.
5) UDP-N-acetyl-alpha-D-glucosamine <=> UDP-N-acetyl-3-(1-carboxyvinyl)-D-glucosamine. Phosphoenolpyruvate + UDP-N-acetyl-alpha-D-glucosamine <=> UDP-N-acetyl-3-(1-carboxyvinyl)-D-glucosamine + Orthophosphate (R00660, EC 2.5.1.7). Catalysed by UDP-N-acetylglucosamine 1-carboxyvinyltransferase: murA (CJM1_0830).
6) UDP-N-acetyl-3-(1-carboxyvinyl)-D-glucosamine <=> UDP-N-acetylmuramate. UDP-N-acetylmuramate + NAD+ <=> UDP-N-acetyl-3-(1-carboxyvinyl)-D-glucosamine + NADH + H+ (R03191, EC 1.3.1.98). Catalysed by UDP-N-acetylmuramate dehydrogenase: murB (CJM1_1622). Alternatively: UDP-N-acetylmuramate + NADP+ <=> UDP-N-acetyl-3-(1-carboxyvinyl)-D-glucosamine + NADPH + H+ (R03192, EC 1.3.1.98). Catalysed by UDP-N-acetylmuramate dehydrogenase: murB.

Reaction sequence 13
1) Chorismate <=> Anthranilate. Chorismate + Ammonia <=> Anthranilate + Pyruvate + H2O (R00985, EC 4.1.3.27). Catalysed by anthranilate synthase component I: trpE (CJM1_0324); anthranilate synthase/phosphoribosyltransferase: trpD (CJM1_0325). Alternatively: Chorismate + L-Glutamine <=> Anthranilate + Pyruvate + L-Glutamate (R00986, EC 4.1.3.27). Catalysed by anthranilate synthase component I: trpE; anthranilate synthase/phosphoribosyltransferase: trpD.
2) Anthranilate <=> N-(5-Phospho-D-ribosyl)anthranilate. N-(5-Phospho-D-ribosyl)anthranilate + Diphosphate <=> Anthranilate + 5-Phospho-alpha-D-ribose 1-diphosphate (R01073, EC 2.4.2.18). Catalysed by anthranilate synthase/phosphoribosyltransferase: trpD.
3) N-(5-Phospho-D-ribosyl)anthranilate <=> 1-(2-Carboxyphenylamino)-1-deoxy-D-ribulose 5-phosphate (R03509, EC 5.3.1.24). Catalysed by phosphoribosylanthranilate isomerase: trpF (CJM1_0326).
4) 1-(2-Carboxyphenylamino)-1-deoxy-D-ribulose 5-phosphate <=> Indoleglycerol phosphate. 1-(2-Carboxyphenylamino)-1-deoxy-D-ribulose 5-phosphate <=> Indoleglycerol phosphate + CO2 + H2O (R03508, EC 4.1.1.48). Catalysed by indole-3-glycerol phosphate synthase: trpC (CJM1_0474).
5) Indoleglycerol phosphate <=> L-Tryptophan. L-Serine + Indoleglycerol phosphate <=> L-Tryptophan + D-Glyceraldehyde 3-phosphate + H2O (R02722, EC 4.2.1.20). Catalysed by tryptophan synthase alpha chain: trpA (CJM1_0328); tryptophan synthase beta chain: tsb1 (CJM1_0327).

Reaction sequence 14
1) L-Aspartate <=> 4-Phospho-L-aspartate. Reaction R00480 (lysC), as in step 1 of reaction sequence 4.
2) 4-Phospho-L-aspartate <=> L-Aspartate 4-semialdehyde. Reaction R02291 (asd), as in step 2 of reaction sequence 4.
3) L-Aspartate 4-semialdehyde <=> L-Homoserine. L-Homoserine + NAD+ <=> L-Aspartate 4-semialdehyde + NADH + H+ (R01773, EC 1.1.1.3). Catalysed by homoserine dehydrogenase: hom (CJM1_0152). Alternatively: L-Homoserine + NADP+ <=> L-Aspartate 4-semialdehyde + NADPH + H+ (R01775, EC 1.1.1.3). Catalysed by homoserine dehydrogenase: hom.
4) L-Homoserine <=> O-Phospho-L-homoserine. ATP + L-Homoserine <=> ADP + O-Phospho-L-homoserine (R01771, EC 2.7.1.39). Catalysed by homoserine kinase: thrB (CJM1_0133).
5) O-Phospho-L-homoserine <=> L-Threonine. O-Phospho-L-homoserine + H2O <=> L-Threonine + Orthophosphate (R01466, EC 4.2.3.1). Catalysed by threonine synthase: thrC (CJM1_0789).

Reaction sequence 15
1) UDP-N-acetyl-alpha-D-glucosamine <=> UDP-2-acetamido-2,6-dideoxy-beta-L-arabino-hexos-4-ulose. UDP-N-acetyl-alpha-D-glucosamine <=> UDP-2-acetamido-2,6-dideoxy-beta-L-arabino-hexos-4-ulose + H2O (R09697, EC 4.2.1.115). Catalysed by UDP-N-acetylglucosamine 4,6-dehydratase: flmA (CJM1_1275).
2) UDP-2-acetamido-2,6-dideoxy-beta-L-arabino-hexos-4-ulose <=> UDP-4-amino-4,6-dideoxy-N-acetyl-beta-L-altrosamine. UDP-4-amino-4,6-dideoxy-N-acetyl-beta-L-altrosamine + 2-Oxoglutarate <=> UDP-2-acetamido-2,6-dideoxy-beta-L-arabino-hexos-4-ulose + L-Glutamate (R09825, EC 2.6.1.92). Catalysed by UDP-4-amino-4,6-dideoxy-L-N-acetyl-beta-L-altrosamine transaminase: pseC (CJM1_1276).
3) UDP-4-amino-4,6-dideoxy-N-acetyl-beta-L-altrosamine <=> UDP-2,4-bis(acetamido)-2,4,6-trideoxy-beta-L-altropyranose. UDP-4-amino-4,6-dideoxy-N-acetyl-beta-L-altrosamine + Acetyl-CoA <=> UDP-2,4-bis(acetamido)-2,4,6-trideoxy-beta-L-altropyranose + CoA (R09842, EC 2.3.1.202). Catalysed by UDP-4-amino-4,6-dideoxy-N-acetyl-beta-L-altrosamine N-acetyltransferase: pseH (CJM1_1285), CJM1_1286.
4) UDP-2,4-bis(acetamido)-2,4,6-trideoxy-beta-L-altropyranose <=> 2,4-Bis(acetamido)-2,4,6-trideoxy-beta-L-altropyranose. UDP-2,4-bis(acetamido)-2,4,6-trideoxy-beta-L-altropyranose + H2O <=> 2,4-Bis(acetamido)-2,4,6-trideoxy-beta-L-altropyranose + UDP (R09834, EC 3.6.1.57). Catalysed by UDP-2,4-diacetamido-2,4,6-trideoxy-beta-L-altropyranose hydrolase: pseG (CJM1_1284).
5) 2,4-Bis(acetamido)-2,4,6-trideoxy-beta-L-altropyranose <=> Pseudaminic acid. 2,4-Bis(acetamido)-2,4,6-trideoxy-beta-L-altropyranose + Phosphoenolpyruvate + H2O <=> Pseudaminic acid + Orthophosphate (R09841, EC 2.5.1.97). Catalysed by pseudaminic acid synthase: pseI (CJM1_1290).
6) Pseudaminic acid <=> CMP-pseudaminic acid. Pseudaminic acid + CTP <=> CMP-pseudaminic acid + Diphosphate (R09843, EC 2.7.7.81). Catalysed by pseudaminic acid cytidylyltransferase: neuA (CJM1_1283).

Reaction sequence 16
1) IMP <=> Xanthosine 5'-phosphate. IMP + NAD+ + H2O <=> Xanthosine 5'-phosphate + NADH + H+ (R01130, EC 1.1.1.205). Catalysed by IMP dehydrogenase: guaB (CJM1_1036).
2) Xanthosine 5'-phosphate <=> GMP. ATP + Xanthosine 5'-phosphate + Ammonia <=> AMP + Diphosphate + GMP (R01230, EC 6.3.5.2). Catalysed by GMP synthase (glutamine-hydrolysing): guaA (CJM1_1230). Alternatively: ATP + Xanthosine 5'-phosphate + L-Glutamine + H2O <=> AMP + Diphosphate + GMP + L-Glutamate (R01231, EC 6.3.5.2). Catalysed by GMP synthase (glutamine-hydrolysing): guaA.
3) GMP <=> GDP. ATP + GMP <=> ADP + GDP (R00332, EC 2.7.4.8). Catalysed by guanylate kinase: gmk (CJM1_1159).
4) GDP <=> GTP. ATP + GDP <=> ADP + GTP (R00330, EC 2.7.4.6). Catalysed by nucleoside-diphosphate kinase: ndk.

Reaction sequence 17
1) UMP <=> UDP. ATP + UMP <=> ADP + UDP (R00158, EC 2.7.4.22). Catalysed by uridylate kinase: pyrH (CJM1_1255).
2) UDP <=> UTP. ATP + UDP <=> ADP + UTP (R00156, EC 2.7.4.6). Catalysed by nucleoside-diphosphate kinase: ndk.
3) UTP <=> CTP. ATP + UTP + Ammonia <=> ADP + Orthophosphate + CTP (R00571, EC 6.3.4.2). Catalysed by CTP synthase: pyrG (CJM1_0025). Alternatively: ATP + UTP + L-Glutamine + H2O <=> ADP + Orthophosphate + CTP + L-Glutamate (R00573, EC 6.3.4.2). Catalysed by CTP synthase: pyrG.
4) CTP <=> CDP. ATP + CDP <=> ADP + CTP (R00570, EC 2.7.4.6). Catalysed by nucleoside-diphosphate kinase: ndk.

Reaction sequence 18
1) Sedoheptulose 7-phosphate <=> D-glycero-beta-D-manno-Heptose 7-phosphate (R05645, EC 5.3.1.28). Catalysed by D-sedoheptulose 7-phosphate isomerase: gmhA (CJM1_1132).
2) D-glycero-beta-D-manno-Heptose 7-phosphate <=> D-glycero-beta-D-manno-Heptose 1,7-bisphosphate. ATP + D-glycero-beta-D-manno-Heptose 7-phosphate <=> ADP + D-glycero-beta-D-manno-Heptose 1,7-bisphosphate (R05646, EC 2.7.1.167). Catalysed by D-beta-D-heptose 7-phosphate kinase / D-beta-D-heptose 1-phosphate adenosyltransferase: hldE (CJM1_1133).
3) D-glycero-beta-D-manno-Heptose 1,7-bisphosphate <=> D-glycero-beta-D-manno-Heptose 1-phosphate. D-glycero-beta-D-manno-Heptose 1,7-bisphosphate + H2O <=> D-glycero-beta-D-manno-Heptose 1-phosphate + Orthophosphate (R05647, EC 3.1.3.82). Catalysed by D-glycero-D-manno-heptose 1,7-bisphosphate phosphatase: gmhB (CJM1_1135).
4) D-glycero-beta-D-manno-Heptose 1-phosphate <=> ADP-D-glycero-beta-D-manno-heptose. ATP + D-glycero-beta-D-manno-Heptose 1-phosphate <=> Diphosphate + ADP-D-glycero-beta-D-manno-heptose (R05644, EC 2.7.7.70). Catalysed by D-beta-D-heptose 7-phosphate kinase / D-beta-D-heptose 1-phosphate adenosyltransferase: hldE.
5) ADP-D-glycero-beta-D-manno-heptose <=> ADP-L-glycero-beta-D-manno-heptose (R05176, EC 5.1.3.20). Catalysed by ADP-L-glycero-D-manno-heptose 6-epimerase: waaD (CJM1_1134).

Reaction sequence 19
1) D-Fructose 6-phosphate + D-Glyceraldehyde 3-phosphate <=> D-Erythrose 4-phosphate + D-Xylulose 5-phosphate (R01067, EC 2.2.1.1). Catalysed by transketolase: tkt (CJM1_1587).
2) D-Erythrose 4-phosphate + D-Fructose 6-phosphate <=> Sedoheptulose 7-phosphate + D-Glyceraldehyde 3-phosphate. Sedoheptulose 7-phosphate + D-Glyceraldehyde 3-phosphate <=> D-Erythrose 4-phosphate + D-Fructose 6-phosphate (R08575, EC 2.2.1.2). Catalysed by transaldolase: tal (CJM1_0264).
3) Sedoheptulose 7-phosphate + D-Glyceraldehyde 3-phosphate <=> D-Ribose 5-phosphate + D-Xylulose 5-phosphate (R01641, EC 2.2.1.1). Catalysed by transketolase: tkt.
4) D-Xylulose 5-phosphate <=> D-Ribulose 5-phosphate. D-Ribulose 5-phosphate <=> D-Xylulose 5-phosphate (R01529, EC 5.1.3.1). Catalysed by ribulose-phosphate 3-epimerase: rpe (CJM1_0433).
5) D-Ribulose 5-phosphate <=> D-Ribose 5-phosphate. D-Ribose 5-phosphate <=> D-Ribulose 5-phosphate (R01056, EC 5.3.1.6). Catalysed by ribose 5-phosphate isomerase B: rpiB (CJM1_0889).

Reaction sequence 20
1) Pantothenate <=> D-4'-Phosphopantothenate. ATP + Pantothenate <=> ADP + D-4'-Phosphopantothenate (R03018, EC 2.7.1.33). Catalysed by type III pantothenate kinase: coaX (CJM1_0372).
2) D-4'-Phosphopantothenate <=> (R)-4'-Phosphopantothenoyl-L-cysteine. CTP + D-4'-Phosphopantothenate + L-Cysteine <=> CMP + Diphosphate + (R)-4'-Phosphopantothenoyl-L-cysteine (R04231, EC 6.3.2.5). Catalysed by phosphopantothenoylcysteine decarboxylase / phosphopantothenate---cysteine ligase: dfp (CJM1_0795).
3) (R)-4'-Phosphopantothenoyl-L-cysteine <=> Pantetheine 4'-phosphate. (R)-4'-Phosphopantothenoyl-L-cysteine <=> Pantetheine 4'-phosphate + CO2 (R03269, EC 4.1.1.36). Catalysed by phosphopantothenoylcysteine decarboxylase / phosphopantothenate---cysteine ligase: dfp.
4) Pantetheine 4'-phosphate <=> Dephospho-CoA. ATP + Pantetheine 4'-phosphate <=> Diphosphate + Dephospho-CoA (R03035, EC 2.7.7.3). Catalysed by pantetheine-phosphate adenylyltransferase: coaD (CJM1_0741).
5) Dephospho-CoA <=> CoA. ATP + Dephospho-CoA <=> ADP + CoA (R00130, EC 2.7.1.24). Catalysed by dephospho-CoA kinase: coaE (CJM1_1471).

Reaction sequence 21
1) Pimeloyl-[acyl-carrier protein] <=> 8-Amino-7-oxononanoate. Pimeloyl-[acyl-carrier protein] + L-Alanine <=> 8-Amino-7-oxononanoate + Acyl-carrier protein + CO2 (R10124, EC 2.3.1.47). Catalysed by 8-amino-7-oxononanoate synthase: bioF (CJM1_0285).
2) New starting compound: Pimeloyl-CoA <=> 8-Amino-7-oxononanoate. Pimeloyl-CoA + L-Alanine <=> 8-Amino-7-oxononanoate + CoA + CO2 (R03210, EC 2.3.1.47). Catalysed by 8-amino-7-oxononanoate synthase: bioF.
3) 8-Amino-7-oxononanoate <=> 7,8-Diaminononanoate. S-Adenosyl-L-methionine + 8-Amino-7-oxononanoate <=> S-Adenosyl-4-methylthio-2-oxobutanoate + 7,8-Diaminononanoate (R03231, EC 2.6.1.62). Catalysed by adenosylmethionine---8-amino-7-oxononanoate aminotransferase: bioA (CJM1_0287).
4) 7,8-Diaminononanoate <=> Dethiobiotin. ATP + 7,8-Diaminononanoate + CO2 <=> ADP + Orthophosphate + Dethiobiotin (R03182, EC 6.3.3.3). Catalysed by dethiobiotin synthetase: bioD (CJM1_0288).
5) Dethiobiotin <=> Biotin. Dethiobiotin + Sulfur donor + 2 S-Adenosyl-L-methionine + 2 e- + 2 H+ <=> Biotin + 2 L-Methionine + 2 5'-Deoxyadenosine (R01078, EC 2.8.1.6). Catalysed by biotin synthase: bioB (CJM1_1628).

Reaction sequence 22
1) GTP <=> (8S)-3',8-Cyclo-7,8-dihydroguanosine 5'-triphosphate. GTP + S-Adenosyl-L-methionine + Reduced acceptor <=> (8S)-3',8-Cyclo-7,8-dihydroguanosine 5'-triphosphate + 5'-Deoxyadenosine + L-Methionine + Acceptor (R09394, EC 4.1.99.22). Catalysed by GTP 3',8-cyclase: moaA (CJM1_0163).
2) (8S)-3',8-Cyclo-7,8-dihydroguanosine 5'-triphosphate <=> Precursor Z. (8S)-3',8-Cyclo-7,8-dihydroguanosine 5'-triphosphate + H2O <=> Precursor Z + Diphosphate (R11372, EC 4.6.1.17). Catalysed by cyclic pyranopterin monophosphate synthase: moaC (CJM1_0234).
3) Precursor Z <=> Molybdopterin. Precursor Z + 2 Thiocarboxy-[sulfur-carrier protein] <=> Molybdopterin + 2 Sulfur-carrier protein (R09395, EC 2.8.1.12). Catalysed by molybdopterin synthase catalytic subunit: moaE (CJM1_1462).
4) Molybdopterin <=> Adenylated molybdopterin. ATP + Molybdopterin <=> Diphosphate + Adenylated molybdopterin (R09726, EC 2.7.7.75). Catalysed by molybdopterin adenylyltransferase: mog (CJM1_0708).
5) Adenylated molybdopterin <=> Molybdoenzyme molybdenum cofactor. Adenylated molybdopterin + Molybdate <=> Molybdoenzyme molybdenum cofactor + AMP + H2O (R09735, EC 2.10.1.1). Catalysed by molybdopterin molybdotransferase: moeA (CJM1_0829), moeA2 (CJM1_1463).

Reaction sequence 23
1) Chorismate <=> 3-[(1-Carboxyvinyl)oxy]benzoate. Chorismate <=> 3-[(1-Carboxyvinyl)oxy]benzoate + H2O (R10666, EC 4.2.1.151). Catalysed by chorismate dehydratase: CJM1_1267.
2) 3-[(1-Carboxyvinyl)oxy]benzoate <=> 6-Amino-6-deoxyfutalosine. S-Adenosyl-L-methionine + 3-[(1-Carboxyvinyl)oxy]benzoate + H2O <=> 6-Amino-6-deoxyfutalosine + L-Methionine + HCO3- (R10667, EC 2.5.1.120). Catalysed by aminodeoxyfutalosine synthase: CJM1_1328.
3) 6-Amino-6-deoxyfutalosine <=> Dehypoxanthine futalosine. 6-Amino-6-deoxyfutalosine + H2O <=> Dehypoxanthine futalosine + Adenine (R10668, EC 3.2.2.30). Catalysed by adenosylhomocysteine/aminodeoxyfutalosine nucleosidase: mtnN (CJM1_0116).
4) Dehypoxanthine futalosine <=> Cyclic dehypoxanthine futalosine. Dehypoxanthine futalosine + S-Adenosyl-L-methionine <=> Cyclic dehypoxanthine futalosine + 5'-Deoxyadenosine + L-Methionine (R08588, EC 1.21.98.1). Catalysed by cyclic dehypoxanthinyl futalosine synthase: CJM1_0444.
5) Cyclic dehypoxanthine futalosine <=> 1,4-Dihydroxy-6-naphthoate. Cyclic dehypoxanthine futalosine <=> 1,4-Dihydroxy-6-naphthoate + Glycerone (R08589, EC 4.1.99.29). Catalysed by 5,8-dihydroxy-2-naphthoate synthase: CJM1_1620.

Reaction sequence 24
1) IMP <=> N6-(1,2-Dicarboxyethyl)-AMP. GTP + IMP + L-Aspartate <=> GDP + Orthophosphate + N6-(1,2-Dicarboxyethyl)-AMP (R01135, EC 6.3.4.4). Catalysed by adenylosuccinate synthase: purA (CJM1_1442).
2) N6-(1,2-Dicarboxyethyl)-AMP <=> AMP. N6-(1,2-Dicarboxyethyl)-AMP <=> Fumarate + AMP (R01083, EC 4.3.2.2). Catalysed by adenylosuccinate lyase: purB (CJM1_0021).
3) AMP <=> ADP. ATP + AMP <=> 2 ADP (R00127, EC 2.7.4.3). Catalysed by adenylate kinase: adk (CJM1_0614).
4) ADP <=> ATP. ATP + NDP <=> ADP + Nucleoside triphosphate (R00331, EC 2.7.4.6). Catalysed by nucleoside-diphosphate kinase: ndk.

Reaction sequence 25
1) D-Ribulose 5-phosphate <=> D-Arabinose 5-phosphate. D-Arabinose 5-phosphate <=> D-Ribulose 5-phosphate (R01530, EC 5.3.1.13). Catalysed by arabinose-5-phosphate isomerase: kpsF (CJM1_1390).
2) D-Arabinose 5-phosphate <=> 3-Deoxy-D-manno-octulosonate 8-phosphate. 3-Deoxy-D-manno-octulosonate 8-phosphate + Orthophosphate <=> Phosphoenolpyruvate + D-Arabinose 5-phosphate + H2O (R03254, EC 2.5.1.55). Catalysed by 2-dehydro-3-deoxyphosphooctonate aldolase (KDO 8-P synthase): kdsA (CJM1_0362).
3) 3-Deoxy-D-manno-octulosonate 8-phosphate <=> 3-Deoxy-D-manno-octulosonate. 3-Deoxy-D-manno-octulosonate 8-phosphate + H2O <=> 3-Deoxy-D-manno-octulosonate + Orthophosphate (R03350, EC 3.1.3.45). Catalysed by 3-deoxy-D-manno-octulosonate 8-phosphate phosphatase (KDO 8-P phosphatase): CJM1_0622.
4) 3-Deoxy-D-manno-octulosonate <=> CMP-3-deoxy-D-manno-octulosonate. CTP + 3-Deoxy-D-manno-octulosonate <=> Diphosphate + CMP-3-deoxy-D-manno-octulosonate (R03351, EC 2.7.7.38). Catalysed by 3-deoxy-manno-octulosonate cytidylyltransferase (CMP-KDO synthetase): kdsB (CJM1_0790).

Reaction sequence 26
1) 3-Methyl-2-oxobutanoic acid + Acetyl-CoA <=> alpha-Isopropylmalate. alpha-Isopropylmalate + CoA <=> Acetyl-CoA + 3-Methyl-2-oxobutanoic acid + H2O (R01213, EC 2.3.3.13). Catalysed by 2-isopropylmalate synthase: CJM1_0519, leuA (CJM1_1674).
2) alpha-Isopropylmalate => (2R,3S)-3-Isopropylmalate. alpha-Isopropylmalate <=> 2-Isopropylmaleate + H2O (R03968, EC 4.2.1.33). Catalysed by 3-isopropylmalate/(R)-2-methylmalate dehydratase large subunit: leuC (CJM1_1672); 3-isopropylmalate/(R)-2-methylmalate dehydratase small subunit: leuD2 (CJM1_1671). Then: (2R,3S)-3-Isopropylmalate <=> 2-Isopropylmaleate + H2O (R04001, EC 4.2.1.33). Catalysed by 3-isopropylmalate/(R)-2-methylmalate dehydratase large subunit: leuC; 3-isopropylmalate/(R)-2-methylmalate dehydratase small subunit: leuD2.
3) (2R,3S)-3-Isopropylmalate <=> 4-Methyl-2-oxopentanoate. (2R,3S)-3-Isopropylmalate + NAD+ <=> (2S)-2-Isopropyl-3-oxosuccinate + NADH + H+ (R04426, EC 1.1.1.85). Catalysed by 3-isopropylmalate dehydrogenase: leuB (CJM1_1673). Then: 4-Methyl-2-oxopentanoate + CO2 <=> (2S)-2-Isopropyl-3-oxosuccinate (R01652). Non-enzymatic.

Reaction sequence 27 (genes listed for only part of it)
1) Acetyl-CoA <=> Malonyl-CoA. ATP + Acetyl-CoA + HCO3- <=> ADP + Orthophosphate + Malonyl-CoA (R00742, EC 6.4.1.2). Catalysed by acetyl-CoA carboxylase, biotin carboxylase subunit: accC (CJM1_1272); acetyl-CoA carboxylase carboxyl transferase subunit alpha: accA (CJM1_0427); acetyl-CoA carboxylase carboxyl transferase subunit beta: accD (CJM1_0126); acetyl-CoA carboxylase biotin carboxyl carrier protein: accB (CJM1_1273).
2) Malonyl-CoA <=> Malonyl-[acyl-carrier protein]. Malonyl-CoA + Acyl-carrier protein <=> CoA + Malonyl-[acyl-carrier protein] (R01626, EC 2.3.1.39). Catalysed by [acyl-carrier-protein] S-malonyltransferase: fabD (CJM1_0115).
3) From the substrate of step 1: Acetyl-CoA <=> Acetyl-[acyl-carrier protein]. Reaction R01624. No gene is listed for this step.
4) Acetyl-[acyl-carrier protein] + Malonyl-[acyl-carrier protein] <=> Acetoacetyl-[acp]. Reaction R04355 (fabF), as in step 1 of reaction sequence 1.
Alternative to steps 3-4: Acetyl-CoA + Malonyl-[acyl-carrier protein] <=> Acetoacetyl-[acp]. Acetyl-CoA + Malonyl-[acyl-carrier protein] <=> Acetoacetyl-[acp] + CoA + CO2 (R10707, EC 2.3.1.180). Catalysed by 3-oxoacyl-[acyl-carrier-protein] synthase III: fabH (CJM1_0308).

Reaction sequence 28
1) 3-Phospho-D-glycerate <=> 3-Phosphonooxypyruvate. 3-Phospho-D-glycerate + NAD+ <=> 3-Phosphonooxypyruvate + NADH + H+ (R01513, EC 1.1.1.95). Catalysed by D-3-phosphoglycerate dehydrogenase / 2-oxoglutarate reductase: serA (CJM1_0857).
2) 3-Phosphonooxypyruvate <=> O-Phospho-L-serine. O-Phospho-L-serine + 2-Oxoglutarate <=> 3-Phosphonooxypyruvate + L-Glutamate (R04173, EC 2.6.1.52). Catalysed by phosphoserine aminotransferase: serC (CJM1_0306).
3) O-Phospho-L-serine <=> L-Serine. O-Phospho-L-serine + H2O <=> L-Serine + Orthophosphate (R00582, EC 3.1.3.3). Catalysed by phosphoserine phosphatase: serB (CJM1_0265).

Reaction sequence 29
1) L-Glutamate <=> L-Glutamyl 5-phosphate. ATP + L-Glutamate <=> ADP + L-Glutamyl 5-phosphate (R00239, EC 2.7.2.11). Catalysed by glutamate 5-kinase: proB (CJM1_0096).
2) L-Glutamyl 5-phosphate <=> L-Glutamate 5-semialdehyde. L-Glutamate 5-semialdehyde + Orthophosphate + NADP+ <=> L-Glutamyl 5-phosphate + NADPH + H+ (R03313, EC 1.2.1.41). Catalysed by glutamate-5-semialdehyde dehydrogenase: proA (CJM1_0533).
3) L-Glutamate 5-semialdehyde <=> (S)-1-Pyrroline-5-carboxylate. L-Glutamate 5-semialdehyde <=> (S)-1-Pyrroline-5-carboxylate + H2O (R03314). Non-enzymatic.
4) (S)-1-Pyrroline-5-carboxylate <=> L-Proline. L-Proline + NADP+ <=> (S)-1-Pyrroline-5-carboxylate + NADPH + H+ (R01251, EC 1.5.1.2). Catalysed by pyrroline-5-carboxylate reductase: proC (CJM1_1053).

Reaction sequence 30
1) Nitrate <=> Nitrite. Nitrite + Acceptor + H2O <=> Nitrate + Reduced acceptor (R00798, EC 1.7.99.-). Catalysed by nitrate reductase (cytochrome): napA (CJM1_0756); nitrate reductase (cytochrome), electron transfer subunit: napB (CJM1_0759). Alternatively: 2 Ferrocytochrome + Nitrate <=> 2 Ferricytochrome + Nitrite + H2O (R03071, EC 1.9.6.1). Catalysed by nitrate reductase (cytochrome): napA.
2) Nitrite <=> Ammonia. Ammonia + 2 H2O + 6 Ferricytochrome c <=> Nitrite + 6 Ferrocytochrome c + 6 H+ (R05712, EC 1.7.2.2). Catalysed by nitrite reductase (cytochrome c-552): nrfA (CJM1_1318); cytochrome c nitrite reductase small subunit: nrfH (CJM1_1319).

Reaction sequence 31
1) Phosphatidate <=> CDP-diacylglycerol. CTP + Phosphatidate <=> Diphosphate + CDP-diacylglycerol (R01799, EC 2.7.7.41). Catalysed by phosphatidate cytidylyltransferase: cdsA (CJM1_1304).
2) CDP-diacylglycerol <=> Phosphatidylserine. CDP-diacylglycerol + L-Serine <=> CMP + Phosphatidylserine (R01800, EC 2.7.8.8). Catalysed by CDP-diacylglycerol---serine O-phosphatidyltransferase: pssA (CJM1_1091).
3) Phosphatidylserine <=> Phosphatidylethanolamine. Phosphatidylserine <=> Phosphatidylethanolamine + CO2 (R02055, EC 4.1.1.65). Catalysed by phosphatidylserine decarboxylase: psd (CJM1_0819), CJM1_1092.

Reaction sequence 32
1) Carbamoyl phosphate + L-Ornithine <=> L-Citrulline. Carbamoyl phosphate + L-Ornithine <=> Orthophosphate + L-Citrulline (R01398, EC 2.1.3.3). Catalysed by ornithine carbamoyltransferase: argF (CJM1_0967).
2) L-Citrulline + L-Aspartate <=> N-(L-Arginino)succinate. ATP + L-Citrulline + L-Aspartate <=> AMP + Diphosphate + N-(L-Arginino)succinate (R01954, EC 6.3.4.5). Catalysed by argininosuccinate synthase: argG (CJM1_0638).
3) N-(L-Arginino)succinate <=> L-Arginine + Fumarate. N-(L-Arginino)succinate <=> Fumarate + L-Arginine (R01086, EC 4.3.2.1). Catalysed by argininosuccinate lyase: argH (CJM1_0895).

Reaction sequence 33
1) UDP-N-acetyl-alpha-D-glucosamine <=> UDP-2-acetamido-4-dehydro-2,6-dideoxyglucose. UDP-N-acetyl-alpha-D-glucosamine <=> UDP-2-acetamido-4-dehydro-2,6-dideoxyglucose + H2O (R10266, EC 4.2.1.135). Catalysed by UDP-N-acetylglucosamine 4,6-dehydratase: pglF (CJM1_1099).
2) UDP-2-acetamido-4-dehydro-2,6-dideoxyglucose <=> UDP-2-acetamido-4-amino-2,4,6-trideoxy-alpha-D-glucose. UDP-2-acetamido-4-amino-2,4,6-trideoxy-alpha-D-glucose + 2-Oxoglutarate <=> UDP-2-acetamido-4-dehydro-2,6-dideoxyglucose + L-Glutamate (R04529, EC 2.6.1.34). Catalysed by UDP-N-acetylbacillosamine transaminase: pglE (CJM1_1100).
3) UDP-2-acetamido-4-amino-2,4,6-trideoxy-alpha-D-glucose <=> UDP-N,N'-diacetylbacillosamine. UDP-2-acetamido-4-amino-2,4,6-trideoxy-alpha-D-glucose + Acetyl-CoA <=> UDP-N,N'-diacetylbacillosamine + CoA (R10099, EC 2.3.1.203). Catalysed by UDP-N-acetylbacillosamine N-acetyltransferase: pglD (CJM1_1101).

Reaction sequence 34
1) L-Serine <=> O-Acetyl-L-serine. L-Serine + Acetyl-CoA <=> O-Acetyl-L-serine + CoA (R00586, EC 2.3.1.30). Catalysed by serine O-acetyltransferase: cysE (CJM1_0737).
2) O-Acetyl-L-serine + Hydrogen sulfide <=> L-Cysteine. O-Acetyl-L-serine + Hydrogen sulfide <=> L-Cysteine + Acetate (R00897, EC 2.5.1.47). Catalysed by cysteine synthase: cysM (CJM1_0877).

Reaction sequence 35
1) Acetyl-CoA <=> Acetyl phosphate. Acetyl-CoA + Orthophosphate <=> CoA + Acetyl phosphate (R00230, EC 2.3.1.8). Catalysed by phosphate acetyltransferase: pta (CJM1_0671).
2) Acetyl phosphate <=> Acetate. ATP + Acetate <=> ADP + Acetyl phosphate (R00315, EC 2.7.2.1). Catalysed by acetate kinase: ackA (CJM1_0672).

Reaction sequence 36
1) L-Proline <=> (S)-1-Pyrroline-5-carboxylate. L-Proline + Quinone <=> (S)-1-Pyrroline-5-carboxylate + Hydroquinone (R01253, EC 1.5.5.2). Catalysed by RHH-type transcriptional regulator, proline utilization regulon repressor / proline dehydrogenase / delta 1-pyrroline-5-carboxylate dehydrogenase: putA (CJM1_1447).
2) (S)-1-Pyrroline-5-carboxylate <=> L-Glutamate 5-semialdehyde. L-Glutamate 5-semialdehyde <=> (S)-1-Pyrroline-5-carboxylate + H2O (R03314). Non-enzymatic.
3) L-Glutamate 5-semialdehyde <=> L-Glutamate. L-Glutamate 5-semialdehyde + NADP+ + H2O <=> L-Glutamate + NADPH + H+ (R13148, EC 1.2.1.88). Catalysed by RHH-type transcriptional regulator, proline utilization regulon repressor / proline dehydrogenase / delta 1-pyrroline-5-carboxylate dehydrogenase: putA.

Reaction sequence 37
1) UDP-glucose <=> UDP-alpha-D-galactose (R00291, EC 5.1.3.2). Catalysed by UDP-glucose 4-epimerase: galE (CJM1_1109), exoB (CJM1_1384).
2) UDP-alpha-D-galactose <=> UDP-alpha-D-galactofuranose (R00505, EC 5.4.99.9). Catalysed by UDP-galactopyranose mutase: glf (CJM1_1383).

Reaction sequence 38 (genes listed for only part of it)
1) Acetyl-CoA + Oxaloacetate <=> Citrate. Reaction R00351 (CJM1_1625), as in step 1 of reaction sequence 11.
2) Citrate <=> Isocitrate. Reaction R01325 (acnB), as in step 2 of reaction sequence 11. Then: Reaction R01900 (acnB), as in step 2 of reaction sequence 11. Alternatively: Reaction R01324 (acnB), as in step 2 of reaction sequence 11.
3) Isocitrate <=> 2-Oxoglutarate. Reaction R01899 (icd), as in step 3 of reaction sequence 11. Then: Reaction R00268 (icd), as in step 3 of reaction sequence 11. Alternatively: Reaction R00267 (icd), as in step 3 of reaction sequence 11.
4) 2-Oxoglutarate + Enzyme N6-(lipoyl)lysine => [Dihydrolipoyllysine-residue succinyltransferase] S-succinyldihydrolipoyllysine. Reaction R00621 then R03316 or R01700. No gene is listed for this step.
5) [Dihydrolipoyllysine-residue succinyltransferase] S-succinyldihydrolipoyllysine => Succinyl-CoA + Enzyme N6-(dihydrolipoyl)lysine. Reaction R02570. No gene is listed for this step.
6) Enzyme N6-(dihydrolipoyl)lysine <=> Enzyme N6-(lipoyl)lysine. Reaction R07618. No gene is listed for this step.
Alternative to steps 4-5: 2-Oxoglutarate <=> Succinyl-CoA. 2 Reduced ferredoxin + Succinyl-CoA + CO2 + 2 H+ <=> 2 Oxidized ferredoxin + 2-Oxoglutarate + CoA (R01197, EC 1.2.7.11, 1.2.7.3). Catalysed by 2-oxoglutarate/2-oxoacid ferredoxin oxidoreductase subunit alpha: oorA (CJM1_0511); 2-oxoglutarate/2-oxoacid ferredoxin oxidoreductase subunit beta: oorB (CJM1_0512); 2-oxoglutarate ferredoxin oxidoreductase subunit delta: oorD (CJM1_0510); 2-oxoglutarate ferredoxin oxidoreductase subunit gamma: oorC (CJM1_0513).
7) Succinyl-CoA <=> Succinate. ATP + Succinate + CoA <=> ADP + Orthophosphate + Succinyl-CoA (R00405, EC 6.2.1.5). Catalysed by succinyl-CoA synthetase alpha subunit: sucD (CJM1_0509); succinyl-CoA synthetase beta subunit: sucC (CJM1_0508).
8) Succinate <=> Fumarate. Quinone + Succinate <=> Hydroquinone + Fumarate (R02164, EC 1.3.5.1). Catalysed by succinate dehydrogenase iron-sulfur subunit: sdhB (CJM1_0422); succinate dehydrogenase cytochrome b subunit: sdhC (CJM1_0423); succinate dehydrogenase iron-sulfur subunit: frdB (CJM1_0388); succinate dehydrogenase subunit C: frdC (CJM1_0386).
9) Fumarate <=> (S)-Malate. (S)-Malate <=> Fumarate + H2O (R01082, EC 4.2.1.2). Catalysed by fumarate hydratase, class II: fumC (CJM1_1325).
10) (S)-Malate <=> Oxaloacetate. (S)-Malate + NAD+ <=> Oxaloacetate + NADH + H+ (R00342, EC 1.1.1.37). Catalysed by malate dehydrogenase: mdh (CJM1_0507). Alternatively: (S)-Malate + Quinone <=> Oxaloacetate + Hydroquinone (R00361, EC 1.1.5.4). Catalysed by malate dehydrogenase (quinone): mqo (CJM1_0371).

Reaction sequence 39 (genes listed for only part of it)
1) Acetyl-CoA <=> Pyruvate. 2 Reduced ferredoxin + Acetyl-CoA + CO2 + 2 H+ <=> 2 Oxidized ferredoxin + Pyruvate + CoA (R01196, EC 1.2.7.1, 1.2.7.11). Catalysed by 2-oxoglutarate/2-oxoacid ferredoxin oxidoreductase subunit alpha: oorA; 2-oxoglutarate/2-oxoacid ferredoxin oxidoreductase subunit beta: oorB; pyruvate-ferredoxin/flavodoxin oxidoreductase: nifJ (CJM1_1421). Alternatively: Pyruvate + CoA + Oxidized flavodoxin <=> Acetyl-CoA + CO2 + Reduced flavodoxin (R10866, EC 1.2.8.1). Catalysed by pyruvate-ferredoxin/flavodoxin oxidoreductase: nifJ.
2) Pyruvate <=> Phosphoenolpyruvate. Reaction R00199 or R00206. No gene is listed for this step.
3) Phosphoenolpyruvate <=> Oxaloacetate. Reaction R00345. No gene is listed for this step.
Alternative to steps 2-3: Pyruvate <=> Oxaloacetate. ATP + Pyruvate + HCO3- <=> ADP + Orthophosphate + Oxaloacetate (R00344, EC 6.4.1.1). Catalysed by pyruvate carboxylase subunit A: accC-1 (CJM1_1012); pyruvate carboxylase subunit B: pycB (CJM1_0897).
4) Oxaloacetate <=> (S)-Malate. Reaction R00342 (mdh), as in step 10 of reaction sequence 38.
5) (S)-Malate <=> Fumarate. Reaction R01082 (fumC), as in step 9 of reaction sequence 38.
6) Fumarate <=> Succinate. Reaction R02164 (sdhB, sdhC, frdB, frdC), as in step 8 of reaction sequence 38.
7) Succinate <=> Succinyl-CoA. Reaction R00405 (sucD, sucC), as in step 7 of reaction sequence 38.

The pathway described above: Metabolic pathways - Campylobacter jejuni subsp. jejuni M1
KEGG pathway cjm01100
